Pyrimidine metabolism in [Eubacterium] ramulus (metagenomic species pangenome msp_0299)
Subsystem of Gut microbiome atlas model msp_0299, a genome-scale metabolic model of [Eubacterium] ramulus (metagenomic species pangenome msp_0299). It holds 47 reactions.
The model file names no subsystems; reactions are grouped by the subsystem or pathway that their identifiers have in BiGG, VMH, KEGG or MetaCyc, so a group may be only a fragment of its pathway.

- H2O + CMP <-> ribose-5-phosphate + Cytosine in the cytosol. Cytidine-5'-monophosphate phosphoribo(deoxyribo)hydrolase (EC 3.2.2.10), no gene assigned.
- H2O + H+ + Cytosine -> NH3 + Uracil in the cytosol. Cytosine aminohydrolase (EC 3.5.4.1), no gene assigned.
- Uracil + PRPP -> PPi + UMP in the cytosol. UMP:pyrophosphate phosphoribosyltransferase (EC 2.4.2.9), no gene assigned.
- ATP + UMP <-> ADP + UDP in the cytosol. ATP:nucleoside-phosphate phosphotransferase (EC 2.7.4.4, 2.7.4.14, 2.7.4.22, 2.7.4.-), no gene assigned.
- H2O + UMP -> Phosphate + H+ + Uridine in the cytosol. Uridine 5'-monophosphate phosphohydrolase (EC 3.1.3.5, 3.1.3.5), no gene assigned.
- ATP + Uridine -> ADP + UMP in the cytosol. ATP:uridine 5'-phosphotransferase (EC 2.7.1.48), no gene assigned.
- H+ + Orotidylic acid <-> CO2 + UMP in the cytosol. Orotidine-5'-phosphate carboxy-lyase (EC 4.1.1.23), no gene assigned.
- UTP + Uridine -> UDP + UMP in the cytosol. UTP:uridine 5'-phosphotransferase (EC 2.7.1.48), no gene assigned.
- GTP + Uridine -> GDP + UMP in the cytosol. GTP:uridine 5'-phosphotransferase (EC 2.7.1.48), no gene assigned.
- ITP + Uridine -> IDP + UMP in the cytosol. ITP:uridine 5'-phosphotransferase (EC 2.7.1.48), no gene assigned.
- Phosphate + H+ + Uridine <-> Uracil + Ribose 1-phosphate in the cytosol. Uridine:orthophosphate ribosyltransferase (EC 2.4.2.2, 2.4.2.3), no gene assigned.
- NADH + H+ + Uracil -> NAD + Hydrouracil in the cytosol. 5,6-Dihydrouracil:NAD+ oxidoreductase (EC 1.3.1.1), no gene assigned.
- H2O + Hydrouracil -> H+ + 3-Ureidopropanoate in the cytosol. 5,6-Dihydrouracil amidohydrolase (EC 3.5.2.2), no gene assigned.
- H2O + 2 H+ + 3-Ureidopropanoate -> CO2 + NH3 + beta-Alanine in the cytosol. N-Carbamoyl-beta-alanine amidohydrolase (EC 3.5.1.6), no gene assigned.
- Phosphate + H+ + Deoxyuridine <-> Uracil + deoxyribose-1-phosphate in the cytosol. deoxyuridine:orthophosphate 2-deoxy-D-ribosyltransferase (EC 2.4.2.1, 2.4.2.4, 2.4.2.23, 2.4.2.2), no gene assigned.
- dGTP + Uridine -> UMP + dGDP in the cytosol. dGTP:uridine 5'-phosphotransferase (EC 2.7.1.48), no gene assigned.
- Uridine + dUTP -> UMP + dUDP in the cytosol. dUTP:uridine 5'-phosphotransferase (EC 2.7.1.48), no gene assigned.
- H2O + CMP -> Phosphate + H+ + Cytidine in the cytosol. Cytidine-5'-monophosphate phosphohydrolase (EC 3.1.3.5, 3.1.3.5), no gene assigned.
- ATP + Cytidine -> ADP + CMP in the cytosol. ATP:cytidine 5'-phosphotransferase (EC 2.7.1.48), no gene assigned.
- UTP + Cytidine -> UDP + CMP in the cytosol. UTP:cytidine 5'-phosphotransferase (EC 2.7.1.48), no gene assigned.
- GTP + Cytidine -> GDP + CMP in the cytosol. GTP:cytidine 5'-phosphotransferase (EC 2.7.1.48), no gene assigned.
- ITP + Cytidine -> CMP + IDP in the cytosol. ITP:cytidine 5'-phosphotransferase (EC 2.7.1.48), no gene assigned.
- H2O + H+ + Cytidine -> NH3 + Uridine in the cytosol. Cytidine aminohydrolase (EC 3.5.4.5), no gene assigned.
- dGTP + Cytidine -> CMP + dGDP in the cytosol. dGTP:cytidine 5'-phosphotransferase (EC 2.7.1.48), no gene assigned.
- dUTP + Cytidine -> CMP + dUDP in the cytosol. dUTP:cytidine 5'-phosphotransferase (EC 2.7.1.48), no gene assigned.
- ATP + CMP <-> ADP + CDP in the cytosol. ATP:CMP phosphotransferase (EC 2.7.4.14), no gene assigned.
- H2O + 2 ATP + L-Glutamine + H2CO3 -> 2 ADP + Phosphate + L-Glutamate + H+ + Carbamoylphosphate in the cytosol. Carbon-dioxide:L-glutamine amido-ligase (ADP-forming, (EC 6.3.5.5), no gene assigned.
- L-Aspartate + Carbamoylphosphate -> Phosphate + 2 H+ + N-Carbamoyl-L-aspartate in the cytosol. Carbamoyl-phosphate:L-aspartate carbamoyltransferase (EC 2.1.3.2), no gene assigned.
- H2O + S-Dihydroorotate <-> H+ + N-Carbamoyl-L-aspartate in the cytosol. (S)-Dihydroorotate amidohydrolase (EC 3.5.2.3), no gene assigned.
- H2O + UppppU -> UTP + UMP in the cytosol. P1,P4-Bis(5'-nucleosyl)-tetraphosphate nucleotidohydrolase (EC 3.6.1.17), no gene assigned.
- ATP + NH3 + UTP <-> ADP + Phosphate + CTP + 2 H+ in the cytosol. UTP:ammonia ligase(ADP-forming) (EC 6.3.4.2), no gene assigned.
- H2O + CTP + H+ -> NH3 + UTP in the cytosol. CTP aminohydrolase (EC 3.5.4.13), no gene assigned.
- H2O + ATP + L-Glutamine + UTP -> ADP + Phosphate + L-Glutamate + CTP + 2 H+ in the cytosol. UTP:ammonia ligase(ADP-forming) (EC 6.3.4.2), no gene assigned.
- UTP + trdrd -> H2O + dUTP + trdox in the cytosol. Ribonucleotide reductase: UTP (EC 1.17.4.2), no gene assigned.
- H2O + dUTP -> PPi + dUMP in the cytosol. dUTP nucleotidohydrolase (EC 3.6.1.19, 3.6.1.23), no gene assigned.
- H2O + dUMP -> Phosphate + H+ + Deoxyuridine in the cytosol. 5'-nucleotidase (dUMP) (EC 3.1.3.5, 3.1.3.5), no gene assigned.
- ATP + Deoxyuridine -> ADP + dUMP in the cytosol. ATP:deoxyuridine 5'-phosphotransferase (EC 2.7.1.21), no gene assigned.
- H2O + H+ + 5-Methylcytosine -> NH3 + Thymine in the cytosol. 5-Methylcytosine aminohydrolase (EC 3.5.4.1), no gene assigned.
- NADH + H+ + Thymine -> NAD + Dihydrothymine in the cytosol. 5,6-Dihydrothymine:NAD+ oxidoreductase (EC 1.3.1.1), no gene assigned.
- H2O + Dihydrothymine -> H+ + 3-Ureidoisobutyrate in the cytosol. 5,6-Dihydrothymine amidohydrolase (EC 3.5.2.2), no gene assigned.
- H2O + 2 H+ + 3-Ureidoisobutyrate -> CO2 + NH3 + 3-Aminoisobutanoate in the cytosol. 3-Ureidoisobutyrate amidohydrolase (EC 3.5.1.6), no gene assigned.
- NADH + H+ + Orotate -> NAD + S-Dihydroorotate in the cytosol. (S)-Dihydroorotate:(acceptor) oxidoreductase (EC 1.3.1.14, 1.3.99.11, 1.3.3.2), no gene assigned.
- PRPP + Orotate -> PPi + Orotidylic acid in the cytosol. Orotidine-5'-phosphate:pyrophosphate phosphoribosyltransferase (EC 2.4.2.10), no gene assigned.
- ATP + dTMP <-> ADP + dTDP in the cytosol. ATP:dTMP phosphotransferase (EC 2.7.4.12, 2.7.4.9), no gene assigned.
- H2O + H+ + Deoxycytidine -> NH3 + Deoxyuridine in the cytosol. Deoxycytidine aminohydrolase (EC 3.5.4.14, 3.5.4.5), no gene assigned.
- NADP + trdrd -> NADPH + H+ + trdox in the cytosol. TRDR (EC 1.6.4.5, 1.8.1.9), no gene assigned.
- UDP + trdrd -> H2O + dUDP + trdox in the cytosol. 2'-Deoxyuridine 5'-diphosphate:oxidized-thioredoxin (EC 1.17.4.1), no gene assigned.